pyruvate fermentation to acetate IV in an organism or community that the file does not name
Subsystem of Generated by homology with MetaCyc database (JunGeng/Microbiota-D3), a genome-scale metabolic model of an organism or community that the file does not name. It holds 3 reactions and 3 genes.

- acetate + ATP <=> acetyl phosphate + ADP in the system. acetate kinase (EC 2.7.2.1), encoded by WP_008119351.1.
- acetyl-CoA + phosphate <=> acetyl phosphate + CoA in the system. phosphate acetyltransferase;phosphotransacetylase (EC 2.3.1.8), encoded by WP_008119349.1.
- acetyl-CoA + formate <=> CoA + pyruvate in the system. pyruvate formate-lyase;pyruvate formate lyase (EC 2.3.1.54), encoded by WP_022361671.1.

Genes: WP_008119351.1, WP_022361671.1, WP_008119349.1